One subsystem of Gut microbiome atlas model msp_0779, a genome-scale metabolic model of [Clostridium] sp. CAG:417 (metagenomic species pangenome msp_0779): 12 reactions.
The model file names no subsystems; reactions are grouped by the subsystem or pathway that their identifiers have in BiGG, VMH, KEGG or MetaCyc, so a group may be only a fragment of its pathway.

1. UDPglucose 4-epimerase, EC 5.1.3.2
   UDP-glucose <=> UDP-galactose  (cytosol)

2. UDP-D-galactopyranose furanomutase, EC 5.4.99.9
   UDP-galactose <=> UDP-D-galacto-1,4-furanose  (cytosol)

3. Galactosylglycerol galactohydrolase, EC 3.2.1.22
   H2O + Galactosylglycerol => Glycerol + Galactose  (cytosol)

4. 1-alpha-D-Galactosyl-myo-inositol galactohydrolase, EC 3.2.1.22
   H2O + Galactinol => Galactose + L-Inositol  (cytosol)

5. Epimelibiose galactohydrolase, EC 3.2.1.22
   H2O + Epimelibiose => Galactose + D-Mannose  (cytosol)

6. Melibiitol galactohydrolase, EC 3.2.1.22
   H2O + Melibiitol => Galactose + Sorbitol  (cytosol)

7. ATP:D-tagatose-6-phosphate 1-phosphotransferase, EC 2.7.1.11, 2.7.1.144, 2.7.1.145, 2.7.1.56
   ATP + D-Tagatose 6-phosphate => ADP + D-Tagatose 1,6-biphosphate  (cytosol)

8. a-galactosidase (stachyose), EC 3.2.1.22
   H2O + Stachyose => Galactose + Melitose  (cytosol)

9. Raffinose galactohydrolase, EC 3.2.1.22
   H2O + Melitose => Sucrose + Galactose  (cytosol)

10. alpha-D-Glucoside glucohydrolase, EC 3.2.1.20, 3.2.1.26, 3.2.1.48
   H2O + Sucrose => D-Glucose + D-Fructose  (cytosol)

11. rxn03838, EC 3.2.1.22
   H2O + Manninotriose => Galactose + Melibiose  (cytosol)

12. alpha-D-Glucoside glucohydrolase, EC 3.2.1.20, 3.2.1.22
   H2O + Melibiose => D-Glucose + Galactose  (cytosol)

Subsystem: Galactose metabolism